Fatty acid biosynthesis in Escherichia coli 2865200
Subsystem of AGORA2 Escherichia coli 2865200, a genome-scale metabolic model of Escherichia coli 2865200, version 2.01. It holds 3 reactions and 2 genes.

- 3-Hydroxy-OPC4-CoA + Nicotinamide adenine dinucleotide <-> 3-Oxo-OPC4-CoA + proton + Nicotinamide adenine dinucleotide - reduced in the cytosol. 3-Hydroxy-OPC4-CoA :NAD+ Oxidoreductase, encoded by EC2865200_RS12655 or EC2865200_RS05210.
- 3-Hydroxy-OPC6-CoA + Nicotinamide adenine dinucleotide <-> 3-Oxo-OPC6-CoA + proton + Nicotinamide adenine dinucleotide - reduced in the cytosol. 3-Hydroxy-OPC6-CoA:NAD+ Oxidoreductase, encoded by EC2865200_RS12655 or EC2865200_RS05210.
- 3-Hydroxy-OPC8-CoA + Nicotinamide adenine dinucleotide <-> 3-Oxo-OPC8-CoA + proton + Nicotinamide adenine dinucleotide - reduced in the cytosol. 3-Hydroxy-OPC8-CoA:NAD+ Oxidoreductase, encoded by EC2865200_RS12655 or EC2865200_RS05210.

Genes: EC2865200_RS12655, EC2865200_RS05210